gluconeogenesis I in an organism or community that the file does not name
Subsystem of SRR22360817_bin.27 (ParkinsonLab/Chicken_microbiome), a genome-scale metabolic model of an organism or community that the file does not name. It holds 7 reactions and 3 genes.

1. 2-phospho-D-glycerate hydro-lyase (phosphoenolpyruvate-forming) (rxn00459_c0), EC 4.2.1.11
   2-Phospho-D-glycerate <=> H2O + Phosphoenolpyruvate  (cytosol)
   Genes: k141_88960_19025_17817

2. D-fructose-1,6-bisphosphate D-glyceraldehyde-3-phosphate-lyase (glycerone-phosphate-forming) (rxn00786_c0), EC 4.1.2.13, 4.1.2.7
   D-fructose-1,6-bisphosphate <=> Glyceraldehyde3-phosphate + Glycerone-phosphate  (cytosol)
   Genes: k141_135177_2977_2120

3. Sedoheptulose 1,7-bisphosphate D-glyceraldehyde-3-phosphate-lyase (rxn01334_c0), EC 4.1.2.13, 4.1.2.7
   Sedoheptulose 1,7-bisphosphate <=> Glycerone-phosphate + D-Erythrose4-phosphate  (cytosol)
   Genes: k141_135177_2977_2120

4. D-Fructose 1-phosphate D-glyceraldehyde-3-phosphate-lyase (rxn01870_c0), EC 4.1.2.13, 4.1.2.7
   D-fructose-1-phosphate <=> D-Glyceraldehyde + Glycerone-phosphate  (cytosol)
   Genes: k141_135177_2977_2120

5. beta-D-fructose-1,6-bisphosphate D-glyceraldehyde-3-phosphate-lyase (glycerone-phosphate-forming) (rxn15116_c0), EC 4.1.2.13, 4.1.2.7
   1,6-di-O-phosphonato-beta-D-fructofuranose <=> Glyceraldehyde3-phosphate + Glycerone-phosphate  (cytosol)
   Genes: k141_135177_2977_2120

6. ATP:3-phospho-D-glycerate 1-phosphotransferase (rxn01100_c0), EC 2.7.2.3
   ATP + 3-Phosphoglycerate <=> ADP + 1,3-Bisphospho-D-glycerate  (cytosol)
   Genes: k141_184925_4897_5934

7. 3-Phospho-D-erythronate hydro-lyase (rxn02936_c0), EC 4.2.1.11
   3-Phospho-D-erythronate <=> H2O + Phosphoenol-4-deoxy-3-tetrulosonate  (cytosol)
   Genes: k141_88960_19025_17817